Alternate Carbon Metabolism in an organism or community that the file does not name
Subsystem of iAB_RBC_283 (z-haiman/iRBC_GEM), a genome-scale metabolic model of an organism or community that the file does not name. It holds 16 reactions and 23 genes.
The model file names no subsystems; reactions are grouped by the subsystem or pathway that their identifiers have in BiGG, VMH, KEGG or MetaCyc, so a group may be only a fragment of its pathway.

reaction | equation | compartment | EC | gene rule | PMID
N-Acetylneuraminate lyase | N-Acetylneuraminate ⇌ N-Acetyl-D-mannosamine + Pyruvate | cytosol | 4.1.3.3 | NANS | -
N-acetyl-D-mannosamine kinase | N-Acetyl-D-mannosamine + ATP → N-Acetyl-D-mannosamine 6-phosphate + ADP + H+ | cytosol | 2.7.1.60 | NAGK | -
N-acetylglucosamine-6-phosphate deacetylase | N-Acetyl-D-glucosamine 6-phosphate + H2O → Acetate + D-Glucosamine 6-phosphate | cytosol | 3.5.1.25 | AMDHD2 | -
Glucosamine-6-phosphate deaminase | D-Glucosamine 6-phosphate + H2O → D-Fructose 6-phosphate + Ammonium | cytosol | 3.5.99.6 | GNPDA1 | -
Mannose-6-phosphate isomerase | D-Mannose 6-phosphate ⇌ D-Fructose 6-phosphate | cytosol | 5.3.1.8 | MPI | -
Aldehyde dehydrogenase (acetaldehyde, NAD) | Acetaldehyde + H2O + NAD+ → Acetate + 2 H+ + NADH | cytosol | 1.2.1.3, 1.2.1.5 | ALDH1A1 or ALDH3A1 or ALDH9A1 or ALDH1A2 | -
Hexokinase (D-mannose:ATP) | ATP + D-Mannose → ADP + H+ + D-Mannose 6-phosphate | cytosol | 2.7.1.1, 2.7.1.7 | HK1 or HK1 or HK1 or HK1 or HK1 or HK2 or HK3 or HKDC1 | -
Phosphomannomutase | D-Mannose 1-phosphate ⇌ D-Mannose 6-phosphate | cytosol | 5.4.2.8 | PMM2 or PGM2 | -
Hexokinase (D-fructose:ATP) | ATP + D-Fructose → ADP + D-Fructose 6-phosphate + H+ | cytosol | 2.7.1.1, 2.7.1.4 | HK1 or HK1 or HK1 or HK1 or HK1 or HK2 or HK3 or HKDC1 | -
Galactokinase | ATP + D-Galactose → ADP + Alpha-D-Galactose 1-phosphate + H+ | cytosol | 2.7.1.6 | GALK1 | -
UDPglucose--hexose-1-phosphate uridylyltransferase | Alpha-D-Galactose 1-phosphate + UDPglucose ⇌ D-Glucose 1-phosphate + UDPgalactose | cytosol | 2.7.7.12 | GALT or GALT or GALT | -
Phosphoglucomutase | D-Glucose 1-phosphate ⇌ D-Glucose 6-phosphate | cytosol | 5.4.2.2, 5.4.2.8, 5.4.2.5 | PGM2 | -
UDPglucose 4-epimerase | UDPglucose ⇌ UDPgalactose | cytosol | 5.1.3.2 | GALE or GALE | -
Glycerol kinase | ATP + Glycerol → ADP + Glycerol 3-phosphate + H+ | cytosol | 2.7.1.30 | GK or GK or GK2 or GK3P | -
Phosphopentomutase | Alpha-D-Ribose 1-phosphate ⇌ Alpha-D-Ribose 5-phosphate | cytosol | 5.4.2.7, 5.4.2.2 | PGM1 | -
Xylulokinase | ATP + D-Xylulose → ADP + H+ + D-Xylulose 5-phosphate | cytosol | 2.7.1.17 | XYLB | -